A KEGG organism pathway
Organism: Candidatus Bathyarchaeota archaeon BA1 (Prokaryotes > Archaea > Bathyarchaeota > unclassified Bathyarchaeota)
Derived from the reference map by orthology, which does not show that the pathway is active here.
Only part of this genome's gene assignments is listed here.

[Reactions]
  2-Hydroxymuconate <=> gamma-Oxalocrotonate (R03966, EC 5.3.2.6). Catalysed by 4-oxalocrotonate tautomerase: AOA65_0828.
  2-Hydroxy-5-methyl-cis,cis-muconate <=> 2-Oxo-5-methyl-cis-muconate (R05389, EC 5.3.2.6). Catalysed by 4-oxalocrotonate tautomerase: AOA65_0828.
  Benzoyl-CoA => Cyclohexa-1,5-diene-1-carbonyl-CoA. Benzoyl-CoA + Reduced ferredoxin + 2 ATP + 2 H2O <=> Cyclohexa-1,5-diene-1-carbonyl-CoA + Oxidized ferredoxin + 2 Orthophosphate + 2 ADP (R02451, EC 1.3.7.8). Catalysed by benzoyl-CoA reductase subunit C: AOA65_0733; benzoyl-CoA reductase subunit B: AOA65_0734; benzoyl-CoA reductase subunit A: AOA65_0736; benzoyl-CoA reductase subunit D: AOA65_0735.
  Phenol => 4-Hydroxybenzoate. 4-Hydroxybenzoate <=> Phenol + CO2 (R01238, EC 4.1.1.61). Catalysed by flavin prenyltransferase: AOA65_2065.

The pathway described above: Degradation of aromatic compounds - Candidatus Bathyarchaeota archaeon BA1
KEGG pathway barc01220
Class: Pathway map

Microorganisms are known to be capable of degrading diverse chemical substances including man-made chemicals in the environment that are mostly aromatic compounds. This diagram illustrates combination patterns of reaction modules for biodegradation of aromatic compounds, consisting of three main types of ring dihydroxylation modules, followed by meta- or ortho-cleavage modules, together with an optional preprocessing module for converting methyl group to carboxyl group on the aromatic ring.
